Pathway: Base excision repair - Methanococcus maripaludis S2
KEGG pathway mmp03410
Organism: Methanococcus maripaludis S2 (Prokaryotes > Archaea > Methanobacteriota > Methanococcus)
The steps and any description are KEGG's general ones. This genome's genes are matched to them by orthology.
Class: Genetic Information Processing > Replication and repair

Genes
* nth1 (MMP0537): endonuclease III homologue [K10773; EC 3.2.2.-, 4.2.99.18]
* pcnA (MMP1711): Proliferating cell nuclear antigen, PCNA [K04802]
* fen-1 (MMP1313): flap endonuclease [K04799; EC 3.1.-.-]
* lig (MMP0970): ATP-dependent DNA ligase [K10747; EC 6.5.1.1, 6.5.1.6, 6.5.1.7]
* exoA (MMP1012): exonuclease III [K01142; EC 3.1.11.2]
* nfo (MMP1678): endonuclease IV [K01151; EC 3.1.21.2]
* MMP0547: RecJ related protein [K07462; EC 3.1.-.-]
* recJ (MMP1682): single stranded DNA-specific exonuclease [K07462; EC 3.1.-.-]
